Pathway: Pyruvate metabolism - Streptococcus pneumoniae P1031 (serotype 1)
KEGG pathway spp00620
Organism: Streptococcus pneumoniae P1031 (serotype 1) (Prokaryotes > Bacteria > Bacilli > Streptococcus)
The steps and any description are KEGG's general ones. This genome's genes are matched to them by orthology.
Class: Metabolism > Carbohydrate metabolism

Pyruvate oxidation, pyruvate => acetyl-CoA (module M00307, complete in this genome):
1. Pyruvate + Thiamin diphosphate => 2-(alpha-Hydroxyethyl)thiamine diphosphate. Pyruvate + Thiamin diphosphate <=> 2-(alpha-Hydroxyethyl)thiamine diphosphate + CO2 (R00014, EC 1.2.4.1). Catalysed by pyruvate dehydrogenase E1 component subunit alpha: SPP_1207; pyruvate dehydrogenase E1 component subunit beta: SPP_1206.
2. 2-(alpha-Hydroxyethyl)thiamine diphosphate + Enzyme N6-(lipoyl)lysine <=> [Dihydrolipoyllysine-residue acetyltransferase] S-acetyldihydrolipoyllysine + Thiamin diphosphate (R03270, EC 1.2.4.1). Catalysed by pyruvate dehydrogenase E1 component subunit alpha: SPP_1207; pyruvate dehydrogenase E1 component subunit beta: SPP_1206.
3. [Dihydrolipoyllysine-residue acetyltransferase] S-acetyldihydrolipoyllysine <=> Acetyl-CoA + Enzyme N6-(dihydrolipoyl)lysine. Acetyl-CoA + Enzyme N6-(dihydrolipoyl)lysine <=> CoA + [Dihydrolipoyllysine-residue acetyltransferase] S-acetyldihydrolipoyllysine (R02569, EC 2.3.1.12). Catalysed by pyruvate dehydrogenase E2 component (dihydrolipoyllysine-residue acetyltransferase): SPP_1205.
Alternative to steps 1-3: Pyruvate => Acetyl-CoA. Pyruvate + CoA + NAD+ <=> Acetyl-CoA + CO2 + NADH + H+ (R00209, EC 1.2.1.104). Catalysed by pyruvate dehydrogenase E1 component subunit alpha: SPP_1207; pyruvate dehydrogenase E1 component subunit beta: SPP_1206; dihydrolipoyl dehydrogenase: lpdA (SPP_1204); pyruvate dehydrogenase E2 component (dihydrolipoyllysine-residue acetyltransferase): SPP_1205.
4. Enzyme N6-(dihydrolipoyl)lysine <=> Enzyme N6-(lipoyl)lysine. Enzyme N6-(dihydrolipoyl)lysine + NAD+ <=> Enzyme N6-(lipoyl)lysine + NADH + H+ (R07618, EC 1.8.1.4). Catalysed by dihydrolipoyl dehydrogenase: lpdA.

Phosphate acetyltransferase-acetate kinase pathway, acetyl-CoA => acetate (module M00579, complete in this genome):
1. Acetyl-CoA <=> Acetyl phosphate. Acetyl-CoA + Orthophosphate <=> CoA + Acetyl phosphate (R00230, EC 2.3.1.8). Catalysed by phosphate acetyltransferase: pta (SPP_1105).
2. Acetyl phosphate <=> Acetate. ATP + Acetate <=> ADP + Acetyl phosphate (R00315, EC 2.7.2.1). Catalysed by acetate kinase: ackA (SPP_2080).

Further reactions:
Phosphoenolpyruvate => Oxaloacetate. Orthophosphate + Oxaloacetate <=> H2O + Phosphoenolpyruvate + CO2 (R00345, EC 4.1.1.31). Catalysed by phosphoenolpyruvate carboxylase: ppc (SPP_1074).
Phosphoenolpyruvate => Pyruvate. ATP + Pyruvate <=> ADP + Phosphoenolpyruvate (R00200, EC 2.7.1.40). Catalysed by pyruvate kinase: pyk (SPP_0905).
Pyruvate => Acetyl phosphate. Pyruvate + Orthophosphate + Oxygen <=> Acetyl phosphate + Hydrogen peroxide + CO2 (R00207, EC 1.2.3.3). Catalysed by pyruvate oxidase: spxB (SPP_0741).
Acetyl phosphate => Acetate. Acetyl phosphate + H2O <=> Acetate + Orthophosphate (R00317, EC 3.6.1.7). Catalysed by acylphosphatase: SPP_1995.
Acetyl-CoA + Formate <=> Pyruvate. Acetyl-CoA + Formate <=> CoA + Pyruvate (R00212, EC 2.3.1.54). Catalysed by formate C-acetyltransferase: pflB (SPP_0493).
Acetyl-CoA => Malonyl-CoA. ATP + Acetyl-CoA + HCO3- <=> ADP + Orthophosphate + Malonyl-CoA (R00742, EC 6.4.1.2). Catalysed by acetyl-CoA carboxylase, biotin carboxylase subunit: accC (SPP_0456); acetyl-CoA carboxylase carboxyl transferase subunit alpha: accA (SPP_0458); acetyl-CoA carboxylase carboxyl transferase subunit beta: accD (SPP_0457); acetyl-CoA carboxylase biotin carboxyl carrier protein: accB (SPP_0454).
Phosphoenolpyruvate => Pyruvate. Nucleoside triphosphate + Pyruvate <=> NDP + Phosphoenolpyruvate (R02320, EC 2.7.1.40). Catalysed by pyruvate kinase: pyk.
(S)-Lactate <=> Pyruvate. (S)-Lactate + NAD+ <=> Pyruvate + NADH + H+ (R00703, EC 1.1.1.27). Catalysed by L-lactate dehydrogenase: SPP_1258.
Acetaldehyde <=> Acetyl-CoA. Acetaldehyde + CoA + NAD+ <=> Acetyl-CoA + NADH + H+ (R00228, EC 1.2.1.10). Catalysed by acetaldehyde dehydrogenase / alcohol dehydrogenase: SPP_2062.
Ethanol <=> Acetaldehyde. Ethanol + NAD+ <=> Acetaldehyde + NADH + H+ (R00754, EC 1.1.1.1). Catalysed by acetaldehyde dehydrogenase / alcohol dehydrogenase: SPP_2062; alcohol dehydrogenase, propanol-preferring: SPP_0334.
(R)-S-Lactoylglutathione => (R)-Lactate. (R)-S-Lactoylglutathione + H2O <=> Glutathione + (R)-Lactate (R01736, EC 3.1.2.6). Catalysed by hydroxyacylglutathione hydrolase: SPP_1665.
(R)-S-Lactoylglutathione <=> Methylglyoxal. (R)-S-Lactoylglutathione <=> Glutathione + Methylglyoxal (R02530, EC 4.4.1.5). Catalysed by lactoylglutathione lyase: SPP_0968.

Modules complete in this genome:
Phosphate acetyltransferase-acetate kinase pathway, acetyl-CoA => acetate (M00579)
Pyruvate oxidation, pyruvate => acetyl-CoA (M00307)
